One subsystem of Lactobacillus amylolyticus strain L6 (Tjmoutinho/Lactobacillus), a genome-scale metabolic model of Lactobacillus amylolyticus: 4 reactions and 2 genes.
The model file names no subsystems; reactions are grouped by the subsystem or pathway that their identifiers have in BiGG, VMH, KEGG or MetaCyc, so a group may be only a fragment of its pathway.

1. L-Isoleucine:2-oxoglutarate aminotransferase, EC 2.6.1.42
   2-Oxoglutarate + L-Isoleucine <-> L-Glutamate + 3MOP  (cytosol)
   Genes: 83683_._3_._peg_._1604

2. L-Valine:2-oxoglutarate aminotransferase, EC 2.6.1.42, 2.6.1.6
   2-Oxoglutarate + L-Valine <-> L-Glutamate + 3-Methyl-2-oxobutanoate  (cytosol)
   Genes: 83683_._3_._peg_._1604

3. L-Leucine:2-oxoglutarate aminotransferase, EC 2.6.1.42, 2.6.1.6, 2.6.1.67
   2-Oxoglutarate + L-Leucine <-> L-Glutamate + 4MOP  (cytosol)
   Genes: 83683_._3_._peg_._1604

4. acetyl-CoA:propanoyl-CoA 2-C-acetyltransferase, EC 2.3.1.16, 2.3.1.9
   Acetyl-CoA + Propionyl-CoA <-> CoA + 2-Methylacetoacetyl-CoA  (cytosol)
   Genes: 83683_._3_._peg_._1005

Subsystem: Valine, leucine and isoleucine degradation